A KEGG organism pathway
Organism: Wolbachia endosymbiont of Brugia pahangi (Prokaryotes > Bacteria > Alphaproteobacteria > Wolbachia)
Projected from a reference pathway through KEGG orthologs, so not all of it need apply to this organism.

Reactions
N-Acetyl-L-glutamate => N-Acetyl-L-glutamate 5-phosphate. ATP + N-Acetyl-L-glutamate <=> ADP + N-Acetyl-L-glutamate 5-phosphate (R02649, EC 2.7.2.8). Catalysed by acetylglutamate kinase: argB (WBP_0409).
N-Acetyl-L-glutamate 5-semialdehyde => N-Acetylornithine. N-Acetylornithine + 2-Oxoglutarate <=> N-Acetyl-L-glutamate 5-semialdehyde + L-Glutamate (R02283, EC 2.6.1.11). Catalysed by acetylornithine/N-succinyldiaminopimelate aminotransferase: WBP_0679.
Ammonia => L-Glutamine. ATP + L-Glutamate + Ammonia <=> ADP + Orthophosphate + L-Glutamine (R00253, EC 6.3.1.2). Catalysed by glutamine synthetase: WBP_0566.
L-Glutamine => Carbamoyl phosphate. 2 ATP + L-Glutamine + HCO3- + H2O <=> 2 ADP + Orthophosphate + L-Glutamate + Carbamoyl phosphate (R00575, EC 6.3.5.5). Catalysed by carbamoyl-phosphate synthase large subunit: carB (WBP_0197); carbamoyl-phosphate synthase small subunit: carA (WBP_0760).
L-Glutamate <=> Ammonia. L-Glutamate + NAD+ + H2O <=> 2-Oxoglutarate + Ammonia + NADH + H+ (R00243, EC 1.4.1.2). Catalysed by glutamate dehydrogenase: WBP_0512.
L-Glutamine => Ammonia. L-Glutamine + H2O <=> L-Glutamate + Ammonia (R00256, EC 3.5.1.2, 6.3.5.5). Catalysed by carbamoyl-phosphate synthase large subunit: carB; carbamoyl-phosphate synthase small subunit: carA; phosphoribosylformylglycinamidine synthase subunit PurQ / glutaminase: WBP_0620.
2-Oxoglutarate => L-Glutamate. L-Aspartate + 2-Oxoglutarate <=> Oxaloacetate + L-Glutamate (R00355, EC 2.6.1.1). Catalysed by aspartate aminotransferase: WBP_0002.

The pathway described above: Arginine biosynthesis - Wolbachia endosymbiont of Brugia pahangi
KEGG pathway web00220
Class: Metabolism > Amino acid metabolism
